Tyrosine, Tryptophan, and Phenylalanine Metabolism in Escherichia coli (genome 562.63869)
Subsystem of BiGGr 562_63869, a genome-scale metabolic model of Escherichia coli (genome 562.63869). It holds 24 reactions and 24 genes.
The model file names no subsystems; reactions are grouped by the subsystem or pathway that their identifiers have in BiGG, VMH, KEGG or MetaCyc, so a group may be only a fragment of its pathway.

- D-erythrose 4-phosphate(2-) + H2O + phosphonatoenolpyruvate → 7-phospho-2-dehydro-3-deoxy-D-arabino-heptonate + phosphate in the cytosol. 3-deoxy-D-arabino-heptulosonate 7-phosphate synthetase (EC 2.5.1.54), encoded by HJCGBEEI_02810 or HJCGBEEI_00815 or HJCGBEEI_01829. Rhea 14717.
- 7-phospho-2-dehydro-3-deoxy-D-arabino-heptonate → 3-dehydroquinate + phosphate in the cytosol. 3-dehydroquinate synthase (EC 4.2.3.4), encoded by HJCGBEEI_03670. Rhea 21968.
- 3-dehydroquinate → 3-dehydroshikimate + H2O in the cytosol. 3-dehydroquinate dehydratase, irreversible (EC 4.2.1.10), encoded by HJCGBEEI_01817. Rhea 21096.
- 3-dehydroshikimate + hydron + NADPH(4-) ⇌ NADP(3-) + shikimate in the cytosol. shikimate dehydrogenase (EC 1.1.1.25, 1.1.1.282), encoded by HJCGBEEI_03554 or HJCGBEEI_01816. Rhea 17737.
- NADP(3-) + (-)-quinic acid → 3-dehydroquinate + 2 hydron + NADPH(4-) in the cytosol. Quinate dehydrogenase (NADP), encoded by HJCGBEEI_01816. Rhea 18425.
- 1-(2-carboxylatophenylamino)-1-deoxy-D-ribulose 5-phosphate(3-) + hydron → (1S,2R)-1-C-(indol-3-yl)glycerol 3-phosphate(2-) + CO2 + H2O in the cytosol. indole-3-glycerol-phosphate synthase (EC 4.1.1.48), encoded by HJCGBEEI_01407. Rhea 23476.
- (1S,2R)-1-C-(indol-3-yl)glycerol 3-phosphate(2-) → glyceraldehyde 3-phosphate(2-) + 3H-indole in the cytosol. tryptophan synthase (indoleglycerol phosphate) (EC 4.1.2.8, 4.2.1.20), encoded by HJCGBEEI_01405 and HJCGBEEI_01406.
- H2O + L-tryptophan zwitterion ⇌ 3H-indole + ammonium + pyruvate in the cytosol. Tryptophanase (L-tryptophan) (EC 4.1.99.1), encoded by HJCGBEEI_04038.
- 3H-indole + L-serine → H2O + L-tryptophan zwitterion in the cytosol. tryptophan synthase (indole) (EC 4.2.1.122, 4.2.1.20), encoded by HJCGBEEI_01405 and HJCGBEEI_01406.
- (1S,2R)-1-C-(indol-3-yl)glycerol 3-phosphate(2-) + L-serine → glyceraldehyde 3-phosphate(2-) + H2O + L-tryptophan zwitterion in the cytosol. tryptophan synthase (indoleglycerol phosphate) (EC 4.2.1.20), encoded by HJCGBEEI_01405 and HJCGBEEI_01406.
- hydron + prephenate(2-) → CO2 + H2O + keto-phenylpyruvate in the cytosol. prephenate dehydratase (EC 4.2.1.51, 4.2.1.91), encoded by HJCGBEEI_02808.
- 2-oxoglutarate(2-) + L-phenylalanine zwitterion ⇌ L-glutamate(1-) + keto-phenylpyruvate in the cytosol. phenylalanine transaminase (EC 2.6.1.1, 2.6.1.5, 2.6.1.57), encoded by HJCGBEEI_04408 or HJCGBEEI_01048 or HJCGBEEI_04100. Rhea 25152.
- 2-oxoglutarate(2-) + L-tyrosine ⇌ 3-(4-hydroxyphenyl)pyruvate + L-glutamate(1-) in the cytosol. tyrosine transaminase (EC 2.6.1.1, 2.6.1.5, 2.6.1.57), encoded by HJCGBEEI_04408 or HJCGBEEI_01048 or HJCGBEEI_04100. Rhea 15093.
- ATP(4-) + shikimate → ADP(3-) + hydron + 3-phosphonatoshikimate(3-) in the cytosol. shikimate kinase (EC 2.7.1.71), encoded by HJCGBEEI_03671 or HJCGBEEI_00436. Rhea 13121.
- phosphonatoenolpyruvate + 3-phosphonatoshikimate(3-) ⇌ 5-O-(1-carboxylatovinyl)-3-phosphonatoshikimate + phosphate in the cytosol. 3-phosphoshikimate 1-carboxyvinyltransferase (EC 2.5.1.19), encoded by HJCGBEEI_01027. Rhea 21256.
- 5-O-(1-carboxylatovinyl)-3-phosphonatoshikimate → chorismate(2-) + phosphate in the cytosol. chorismate synthase (EC 4.2.3.5), encoded by HJCGBEEI_02504. Rhea 21020.
- chorismate(2-) → prephenate(2-) in the cytosol. chorismate mutase (EC 5.4.99.5), encoded by HJCGBEEI_02808 or HJCGBEEI_02809.
- NAD(1-) + prephenate(2-) → 3-(4-hydroxyphenyl)pyruvate + CO2 + NADH(2-) in the cytosol. prephenate dehydrogenase (EC 1.3.1.12), encoded by HJCGBEEI_02809.
- chorismate(2-) + L-glutamine → anthranilate + L-glutamate(1-) + hydron + pyruvate in the cytosol. anthranilate synthase (EC 4.1.3.27), encoded by GAP. Rhea 21732.
- anthranilate + 5-O-phosphonato-alpha-D-ribofuranosyl diphosphate(5-) → diphosphate(3-) + N-(5-phosphonato-beta-D-ribosyl)anthranilate in the cytosol. anthranilate phosphoribosyltransferase (EC 2.4.2.18), encoded by HJCGBEEI_01408. Rhea 11768.
- N-(5-phosphonato-beta-D-ribosyl)anthranilate → 1-(2-carboxylatophenylamino)-1-deoxy-D-ribulose 5-phosphate(3-) in the cytosol. phosphoribosylanthranilate isomerase (irreversible) (EC 5.3.1.24), encoded by HJCGBEEI_01407. Rhea 21540.
- acetyl-CoA(4-) + anthranilate → N-acetylanthranilate + coenzyme A(4-) in the cytosol. acetyl-CoA:anthranilate acetyltransferase, encoded by HJCGBEEI_01597. Rhea 28550.
- H2O + O(4)-phosphonatotyrosine(2-) → phosphate + L-tyrosine in the periplasm. phospho-L-tyrosine phosphatase (periplasmic), encoded by HJCGBEEI_04410.
- NAD(1-) + (-)-quinic acid → 3-dehydroquinate + 2 hydron + NADH(2-) in the cytosol. Quinate dehydrogenase (EC 1.1.1.24, 1.1.1.282), encoded by HJCGBEEI_01816. Rhea 22364.